NCI_H226 (SysBioChalmers/EnzymeConstrained_humanModels): Glycosphingolipid biosynthesis-lacto and neolacto series
Organism: Homo sapiens
10 reactions and 11 genes.

1. Lactosylceramide 1, 3-N-Acetyl-Beta-D-Glucosaminyltransferase, EC 2.4.1.206
   LacCer pool + UDP-N-acetylglucosamine => H+ + lc3Cer + UDP  (cytosol)
   Genes: B3GNT5

2. Glucosaminylgalactosylglucosylceramide Beta-Galactosyltransferase, EC 2.4.1.86
   lc3Cer + UDP-galactose => H+ + lc4Cer + UDP  (cytosol)
   Genes: B3GALT2

3. HMR_0865, EC 2.4.1.87
   lc4Cer + UDP-galactose => G00038 + UDP  (cytosol)
   Genes: GBGT1

4. HMR 0875, EC 2.4.1.-
   lc3Cer + UDP-galactose => H+ + paragloboside + UDP  (cytosol)
   Genes: B4GALT1 or B4GALT2 or B4GALT4 or B4GALT3

5. Neolactotetraosylceramide Alpha-2, 3-Sialyltransferase, EC 2.4.99.10
   CMP-N-acetylneuraminate + paragloboside => CMP + H+ + sialyl-3-paragloboside  (cytosol)
   Genes: ST3GAL6

6. N-Acetyllactosaminide Beta-1, 3-N-Acetylglucosaminyltransferase, EC 2.4.1.149, 2.4.1.-
   paragloboside + UDP-N-acetylglucosamine => H+ + nLc5Cer + UDP  (cytosol)
   Genes: B3GNT2 or B4GAT1

7. HMR 0890, EC 2.4.1.-
   nLc5Cer + UDP-galactose => H+ + nLc6Cer + UDP  (cytosol)
   Genes: B4GALT1 or B4GALT2 or B4GALT4 or B4GALT3

8. HMR_0891, EC 2.4.1.149, 2.4.1.-
   nLc6Cer + UDP-N-acetylglucosamine => H+ + nLc7Cer + UDP  (cytosol)
   Genes: B3GNT2 or B4GAT1

9. HMR 0906, EC 2.4.1.150
   nLc6Cer + UDP-N-acetylglucosamine => G00077 + H+ + UDP  (cytosol)
   Genes: GCNT2

10. HMR 0910, EC 2.4.99.10
   CMP-N-acetylneuraminate + nLc6Cer => CMP + H+ + VI3NeuAc-nLc6Cer  (cytosol)
   Genes: ST3GAL6